One subsystem of GCA_009680455.1 (dienerlab/2026_strain_course), a genome-scale metabolic model of an organism or community that the file does not name: 7 reactions and 3 genes.

1. 7,8-dihydropteroate:L-glutamate ligase (ADP-forming), EC 6.3.2.12
   ATP + L-Glutamate + Dihydropteroate => Phosphate + H+ + ADP + Dihydrofolate  (cytosol)
   Genes: WKRD01000006_1_134

2. Tetrahydrofolate:L-glutamate gamma-ligase (ADP-forming), EC 6.3.2.17
   ATP + L-Glutamate + Tetrahydrofolate => Phosphate + H+ + ADP + THF-L-glutamate  (cytosol)
   Genes: WKRD01000006_1_134

3. Formate:tetrahydrofolate ligase (ADP-forming), EC 6.3.4.3
   ATP + Formate + Tetrahydrofolate => Phosphate + ADP + 10-Formyltetrahydrofolate  (cytosol)
   Genes: WKRD01000009_1_39

4. 10-Formyltetrahydrofolate:L-glutamate ligase (ADP-forming), EC 6.3.2.12
   ATP + L-Glutamate + 10-Formyltetrahydrofolate => Phosphate + H+ + ADP + 10-Formyl-THF-L-glutamate  (cytosol)
   Genes: WKRD01000006_1_134

5. 10-Formyltetrahydrofolyl L-glutamate:L-glutamate gamma-ligase (ADP-forming), EC 6.3.2.17
   ATP + L-Glutamate + 10-Formyl-THF-L-glutamate => Phosphate + H+ + ADP + 10-Formyl-THF-polyglutamate  (cytosol)
   Genes: WKRD01000006_1_134

6. 5,10-Methylenetetrahydrofolate:glycine hydroxymethyltransferase, EC 2.1.2.1
   H2O + Glycine + 5-10-Methylenetetrahydrofolate <=> L-Serine + Tetrahydrofolate  (cytosol)
   Genes: WKRD01000009_1_99

7. 5,10-methylenetetrahydromethanopterin:glycine hydroxymethyltransferase, EC 2.1.2.1
   L-Serine + H4MPT => H2O + Glycine + 5,10-Methylenetetrahydromethanopterin  (cytosol)
   Genes: WKRD01000009_1_99 Closed in the default model.

Subsystem: folate polyglutamylation